inosine 5'-phosphate degradation in Antarctobacter heliothermus
Subsystem of Antarctobacter_heliothermus (AuReMe/HoloInteract), a genome-scale metabolic model of Antarctobacter heliothermus. It holds 4 reactions and 8 genes.
The model file names no subsystems; reactions are grouped by the subsystem or pathway that their identifiers have in BiGG, VMH, KEGG or MetaCyc, so a group may be only a fragment of its pathway.

1. IMP:NAD+ oxidoreductase (IMP-DEHYDROG-RXN)
   IMP + H2O + NAD+ ⇌ XMP + NADH + H+  (cytosol)
   Genes: BSI__Pflu_U_BE1__k141_111106_6

2. Xanthosine 5'-phosphate phosphohydrolase (XMPXAN-RXN)
   XMP + H2O → xanthosine + phosphate  (cytosol)
   Genes: (BSI__Pflu_U_BE1__k141_49903_7) or (BSI__Pflu_U_BE1__k141_94020_16)

3. Xanthosine:orthophosphate ribosyltransferase (XANTHOSINEPHOSPHORY-RXN)
   xanthosine + phosphate ⇌ xanthine + α-D-ribose-1-phosphate  (cytosol)
   Genes: BSI__Pflu_U_BE1__k141_39026_5

4. xanthine:NAD+ oxidoreductase (RXN0-901)
   xanthine + NAD+ + H2O ⇌ urate + NADH + H+  (cytosol)
   Genes: (BSI__Pflu_U_BE1__k141_117104_1) or (BSI__Pflu_U_BE1__k141_187130_2) or (BSI__Pflu_U_BE1__k141_187130_1) or (BSI__Pflu_U_BE1__k141_180226_1)